Organism: Rattus norvegicus
Category: Metabolic

Description
A triglyceride (TG, triacylglycerol, TAG, or triacylglyceride) is an ester derived from glycerol and three fatty acids. Triglycerides are the main constituents of body fat in humans and other animals, as well as vegetable fat. They are also present in the blood to enable the bidirectional transference of adipose fat and blood glucose from the liver, and are a major component of human skin oils (Wikipedia). De novo biosynthesis of triglycerides is also known as the phosphatidic acid pathway, and it is mainly associated with the liver and adipose tissue. All membrane-localized enzymes are coloured dark green in the image. First, dihydroxyacetone phosphate (or glycerone phosphate) from glycolysis is used by the cytosolic enzyme glycerol-3-phosphate dehydrogenase [NAD(+)] to synthesize sn-glycerol 3-phosphate. Second, the mitochondrial outer membrane enzyme glycerol-3-phosphate acyltransferase esterifies an acyl-group to the sn-1 position of sn-glycerol 3-phosphate to form 1-acyl-sn-glycerol 3-phosphate (lysophosphatidic acid or LPA). The next three steps are localized to the endoplasmic reticulum membrane. The enzyme 1-acyl-sn-glycerol-3-phosphate acyltransferase converts LPA into phosphatidic acid (1,2-diacyl-sn-glycerol 3-phosphate) by esterifying an acyl-group to the sn-2 position of the glycerol backbone. Next, magnesium-dependent phosphatidate phosphatase catalyzes the conversion of phosphatidic acid into diacylglycerol. Last, the enzyme diacylglycerol O-acyltransferase synthesizes triacylglycerol from diacylglycerol and a fatty acyl-CoA.

Proteins
Glycerol-3-phosphate dehydrogenase [NAD(+)] (Gpd1l, D3ZAP9); Glycerol-3-phosphate acyltransferase 2, mitochondrial (Gpat2, D3ZI76); 1-acylglycerol-3-phosphate O-acyltransferase 1; Lipin 2; Diacylglycerol O-acyltransferase 1 (Dgat1, Q9ERM3)

Metabolites
Anteisopentadecanoyl-CoA; Coenzyme A; DG(i-24:0/12:0/0:0); Dihydroxyacetone phosphate; Glycerol 3-phosphate; Hydrogen Ion; Isotetracosanoyl-CoA; LPA(i-24:0/0:0); Lauroyl-CoA; NAD; NADH; PA(i-24:0/12:0); Phosphate; TG(i-24:0/12:0/a-15:0); Water

Reactions and transport
1. NADH + Dihydroxyacetone phosphate + Hydrogen Ion => NAD + Glycerol 3-phosphate; enzyme: Glycerol-3-phosphate dehydrogenase [NAD(+)], cytoplasmic (Gpd1l)
2. Isotetracosanoyl-CoA + Glycerol 3-phosphate => Coenzyme A + LPA(i-24:0/0:0); enzyme: Glycerol-3-phosphate acyltransferase 2, mitochondrial (Gpat2)
3. Transport: LPA(i-24:0/0:0) [Mitochondrial Outer Membrane] => LPA(i-24:0/0:0) [Endoplasmic Reticulum Membrane]
4. Lauroyl-CoA + LPA(i-24:0/0:0) => Coenzyme A + PA(i-24:0/12:0); enzyme: 1-acylglycerol-3-phosphate O-acyltransferase 1
5. Water + PA(i-24:0/12:0) => DG(i-24:0/12:0/0:0) + Phosphate; enzyme: Lipin 2
6. Anteisopentadecanoyl-CoA + DG(i-24:0/12:0/0:0) => Coenzyme A + TG(i-24:0/12:0/a-15:0); enzyme: Diacylglycerol O-acyltransferase (Dgat1)

Linked pathways
Glycolysis via Dihydroxyacetone phosphate

Pathway: De Novo Triacylglycerol Biosynthesis TG(i-24:0/12:0/a-15:0) (SMP0107979, PW109020)